Biosynthesis of secondary metabolites - Streptomyces nodosus (part 3 of 3)
KEGG pathway snq01110
Organism: Streptomyces nodosus (Prokaryotes > Bacteria > Actinomycetota > Streptomyces)
Projected from a reference pathway through KEGG orthologs, so not all of it need apply to this organism.
Only part of this genome's gene assignments is listed here.

## Further reactions
* Phosphatidylcholine <=> 1,2-Diacyl-sn-glycerol. Phosphatidylcholine + H2O <=> 1,2-Diacyl-sn-glycerol + Choline phosphate (R01312, EC 3.1.4.3). Catalysed by phospholipase C: CP978_31795.
* Links Triacylglycerol and 1,2-Diacyl-sn-glycerol. Triacylglycerol + CoA <=> 1,2-Diacyl-sn-glycerol + Acyl-CoA (R02251, EC 2.3.1.20). Catalysed by wax synthase / diacylglycerol O-acyltransferase: CP978_05445.
* Phosphatidylethanolamine <=> 1,2-Diacyl-sn-glycerol. Phosphatidylethanolamine + H2O <=> 1,2-Diacyl-sn-glycerol + Ethanolamine phosphate (R02052, EC 3.1.4.3). Catalysed by phospholipase C: CP978_31795.
* ADP <=> ATP. ATP + NDP <=> ADP + Nucleoside triphosphate (R00331, EC 2.7.4.6). Catalysed by nucleoside-diphosphate kinase: CP978_12240.
* L-Ornithine <=> L-Glutamate 5-semialdehyde. L-Ornithine + 2-Oxoglutarate <=> L-Glutamate 5-semialdehyde + L-Glutamate (R00667, EC 2.6.1.13). Catalysed by ornithine--oxo-acid transaminase: rocD (CP978_05800), rocD (CP978_20675), CP978_28980.
* L-Glutamate 5-semialdehyde <=> L-Glutamyl 5-phosphate. L-Glutamate 5-semialdehyde + Orthophosphate + NADP+ <=> L-Glutamyl 5-phosphate + NADPH + H+ (R03313, EC 1.2.1.41). Catalysed by glutamate-5-semialdehyde dehydrogenase: CP978_12085.
* N-Acetyl-L-glutamate 5-semialdehyde <=> N-Acetyl-L-glutamate 5-phosphate. N-Acetyl-L-glutamate 5-semialdehyde + Orthophosphate + NADP+ <=> N-Acetyl-L-glutamate 5-phosphate + NADPH + H+ (R03443, EC 1.2.1.38). Catalysed by N-acetyl-gamma-glutamyl-phosphate reductase: CP978_07455.
* S-Adenosylmethioninamine + Putrescine <=> Spermidine. S-Adenosylmethioninamine + Putrescine <=> 5'-Methylthioadenosine + Spermidine (R01920, EC 2.5.1.16). Catalysed by spermidine synthase: CP978_18280.
* sn-Glycerol 3-phosphate <=> Glycerone phosphate. sn-Glycerol 3-phosphate + NAD+ <=> Glycerone phosphate + NADH + H+ (R00842, EC 1.1.1.94). Catalysed by glycerol-3-phosphate dehydrogenase (NAD(P)+): CP978_23955.
* sn-Glycerol 3-phosphate <=> Glycerone phosphate. sn-Glycerol 3-phosphate + NADP+ <=> Glycerone phosphate + NADPH + H+ (R00844, EC 1.1.1.94). Catalysed by glycerol-3-phosphate dehydrogenase (NAD(P)+): CP978_23955.
* sn-Glycerol 3-phosphate <=> Glycerone phosphate. sn-Glycerol 3-phosphate + FAD <=> Glycerone phosphate + FADH2 (R00848, EC 1.1.5.3). Catalysed by glycerol-3-phosphate dehydrogenase: CP978_05415, CP978_07890, CP978_20425.
* D-Ribulose 5-phosphate <=> D-Xylulose 5-phosphate (R01529, EC 5.1.3.1). Catalysed by ribulose-phosphate 3-epimerase: rpe (CP978_06880).
* 2-Polyprenyl-6-methoxy-1,4-benzoquinone <=> 2-Polyprenyl-3-methyl-6-methoxy-1,4-benzoquinone. 2-Polyprenyl-6-methoxy-1,4-benzoquinone + S-Adenosyl-L-methionine <=> 2-Polyprenyl-3-methyl-6-methoxy-1,4-benzoquinone + S-Adenosyl-L-homocysteine (R08774). Catalysed by demethylmenaquinone methyltransferase / 2-methoxy-6-polyprenyl-1,4-benzoquinol methylase: CP978_19530.
* D-Fructose 6-phosphate <=> D-Fructose 1,6-bisphosphate. ATP + D-Fructose 6-phosphate <=> ADP + D-Fructose 1,6-bisphosphate (R00756, EC 2.7.1.11). Catalysed by ATP-dependent phosphofructokinase / diphosphate-dependent phosphofructokinase: CP978_05755, CP978_10235, CP978_23305.
* D-Fructose 1,6-bisphosphate <=> Glycerone phosphate + D-Glyceraldehyde 3-phosphate (R01068, EC 4.1.2.13). Catalysed by fructose-bisphosphate aldolase, class II: CP978_18300, CP978_31510.
* D-Glyceraldehyde 3-phosphate <=> Glycerone phosphate (R01015, EC 5.3.1.1). Catalysed by triosephosphate isomerase (TIM): CP978_09415.
* D-Glyceraldehyde 3-phosphate <=> 3-Phospho-D-glyceroyl phosphate. D-Glyceraldehyde 3-phosphate + Orthophosphate + NAD+ <=> 3-Phospho-D-glyceroyl phosphate + NADH + H+ (R01061, EC 1.2.1.12). Catalysed by glyceraldehyde 3-phosphate dehydrogenase (phosphorylating): gap (CP978_03355), gap (CP978_09425), CP978_32730.
* D-Glyceraldehyde 3-phosphate + D-Fructose 6-phosphate <=> D-Erythrose 4-phosphate + D-Xylulose 5-phosphate. D-Fructose 6-phosphate + D-Glyceraldehyde 3-phosphate <=> D-Erythrose 4-phosphate + D-Xylulose 5-phosphate (R01067, EC 2.2.1.1). Catalysed by transketolase: CP978_09325, CP978_27250.
* D-Glyceraldehyde 3-phosphate + Sedoheptulose 7-phosphate <=> D-Xylulose 5-phosphate + D-Ribose 5-phosphate. Sedoheptulose 7-phosphate + D-Glyceraldehyde 3-phosphate <=> D-Ribose 5-phosphate + D-Xylulose 5-phosphate (R01641, EC 2.2.1.1). Catalysed by transketolase: CP978_09325, CP978_27250.
* D-Ribose 5-phosphate <=> 5-Phospho-alpha-D-ribose 1-diphosphate. ATP + D-Ribose 5-phosphate <=> AMP + 5-Phospho-alpha-D-ribose 1-diphosphate (R01049, EC 2.7.6.1). Catalysed by ribose-phosphate pyrophosphokinase: CP978_14585.
* D-Ribose 5-phosphate <=> D-Ribulose 5-phosphate (R01056, EC 5.3.1.6). Catalysed by ribose 5-phosphate isomerase B: CP978_12315, CP978_28445.
* D-Glyceraldehyde 3-phosphate + Sedoheptulose 7-phosphate <=> D-Erythrose 4-phosphate + D-Fructose 6-phosphate. Sedoheptulose 7-phosphate + D-Glyceraldehyde 3-phosphate <=> D-Erythrose 4-phosphate + D-Fructose 6-phosphate (R08575, EC 2.2.1.2). Catalysed by transaldolase: tal (CP978_09330).
* D-Fructose 6-phosphate <=> D-Fructose 1,6-bisphosphate. D-Fructose 1,6-bisphosphate + H2O <=> D-Fructose 6-phosphate + Orthophosphate (R00762, EC 3.1.3.11). Catalysed by fructose-1,6-bisphosphatase II: glpX (CP978_21685).
* D-Fructose 6-phosphate <=> D-Fructose 1,6-bisphosphate. Diphosphate + D-Fructose 6-phosphate <=> Orthophosphate + D-Fructose 1,6-bisphosphate (R00764, EC 2.7.1.90). Catalysed by ATP-dependent phosphofructokinase / diphosphate-dependent phosphofructokinase: CP978_05755, CP978_10235, CP978_23305.
* L-2-Aminoadipate <=> 2-Oxoadipate. L-2-Aminoadipate + 2-Oxoglutarate <=> 2-Oxoadipate + L-Glutamate (R01939, EC 2.6.1.39). Catalysed by 2-aminoadipate transaminase: CP978_19290.
* 2-Oxoadipate <=> Glutaryl-CoA. 2-Oxoadipate + CoA + NAD+ <=> Glutaryl-CoA + CO2 + NADH + H+ (R01933, EC 1.2.1.-). Catalysed by dihydrolipoyl dehydrogenase: lpdA.
* Glutaryl-CoA <=> Crotonoyl-CoA. Glutaryl-CoA + Electron-transferring flavoprotein <=> Crotonoyl-CoA + Reduced electron-transferring flavoprotein + CO2 (R02488, EC 1.3.8.6). Catalysed by glutaryl-CoA dehydrogenase: CP978_03625.
* Deacetylcephalosporin C <=> Cephalosporin C. Cephalosporin C + H2O <=> Deacetylcephalosporin C + Acetate (R03062, EC 3.1.1.41). Catalysed by cephalosporin-C deacetylase: CP978_31870.
* Cephalosporin C <=> (7R)-7-(5-Carboxy-5-oxopentanoyl)aminocephalosporinate. Cephalosporin C + H2O + Oxygen <=> (7R)-7-(5-Carboxy-5-oxopentanoyl)aminocephalosporinate + Ammonia + Hydrogen peroxide (R07400, EC 1.4.3.3). Catalysed by D-amino-acid oxidase: CP978_28850.
* 1-Deoxypentalenate <=> Pentalenate. 1-Deoxypentalenate + Reduced ferredoxin + Oxygen <=> Pentalenate + Oxidized ferredoxin + H2O (R10158, EC 1.14.15.11). Catalysed by pentalenic acid synthase: CP978_04335.
* GDP-valienol + Validamine 7-phosphate <=> Validoxylamine A 7'-phosphate. GDP-valienol + Validamine 7-phosphate <=> Validoxylamine A 7'-phosphate + GDP (R11497, EC 2.5.1.135). Catalysed by validamine 7-phosphate valienyltransferase: CP978_00060.
* Indole <=> L-Tryptophan. L-Serine + Indole <=> L-Tryptophan + H2O (R00674, EC 4.2.1.20). Catalysed by tryptophan synthase alpha chain: CP978_09825; tryptophan synthase beta chain: trpB.
* L-Arginine <=> L-Citrulline. L-Arginine + H2O <=> L-Citrulline + Ammonia (R00552, EC 3.5.3.6). Catalysed by arginine deiminase: CP978_25880.
* Agmatine <=> N-Carbamoylputrescine. Agmatine + H2O <=> N-Carbamoylputrescine + Ammonia (R01416, EC 3.5.3.12). Catalysed by agmatine deiminase: CP978_23760.
* Propanoyl-CoA <=> (S)-Methylmalonyl-CoA. ATP + Propanoyl-CoA + HCO3- <=> ADP + Orthophosphate + (S)-Methylmalonyl-CoA (R01859, EC 6.4.1.3). Catalysed by propionyl-CoA carboxylase alpha subunit: CP978_15355; acetyl-CoA/propionyl-CoA/long-chain acyl-CoA carboxylase, biotin carboxylase, biotin carboxyl carrier protein: CP978_21185; propionyl-CoA/long-chain acyl-CoA carboxylase carboxyl transferase subunit: CP978_21210; acyl-CoA carboxylase epsilon subunit: CP978_21205.
* Prephenate <=> 3-(4-Hydroxyphenyl)pyruvate. Prephenate + NAD+ <=> 3-(4-Hydroxyphenyl)pyruvate + CO2 + NADH + H+ (R01728, EC 1.3.1.12). Catalysed by prephenate dehydrogenase: CP978_08340.
* Isocitrate <=> Oxalosuccinate. Isocitrate + NADP+ <=> Oxalosuccinate + NADPH + H+ (R01899, EC 1.1.1.42). Catalysed by isocitrate dehydrogenase: CP978_05610.
* Oxalosuccinate <=> 2-Oxoglutarate. Oxalosuccinate <=> 2-Oxoglutarate + CO2 (R00268, EC 1.1.1.42). Catalysed by isocitrate dehydrogenase: CP978_05610.
* (S)-Malate <=> Fumarate. (S)-Malate <=> Fumarate + H2O (R01082, EC 4.2.1.2). Catalysed by fumarate hydratase, class I: CP978_21670; fumarate hydratase, class II: CP978_21665, fumC (CP978_28225).
* D-Glucose 1-phosphate <=> alpha-D-Glucose 6-phosphate (R00959, EC 5.4.2.2). Catalysed by phosphoglucomutase: CP978_00185.
* alpha-D-Glucose 6-phosphate <=> beta-D-Glucose 6-phosphate (R02739, EC 5.3.1.9). Catalysed by glucose-6-phosphate isomerase: CP978_09400.
* beta-D-Glucose 6-phosphate <=> D-Glucono-1,5-lactone 6-phosphate. beta-D-Glucose 6-phosphate + NADP+ <=> D-Glucono-1,5-lactone 6-phosphate + NADPH + H+ (R02736, EC 1.1.1.363, 1.1.1.49). Catalysed by glucose-6-phosphate 1-dehydrogenase: zwf (CP978_04075), CP978_09335, CP978_28565.
* D-Glucono-1,5-lactone 6-phosphate <=> 6-Phospho-D-gluconate. D-Glucono-1,5-lactone 6-phosphate + H2O <=> 6-Phospho-D-gluconate (R02035, EC 3.1.1.31). Catalysed by 6-phosphogluconolactonase: pgl (CP978_09345); 6-phosphogluconolactonase: CP978_01340, CP978_04410.
* 6-Phospho-D-gluconate <=> D-Ribulose 5-phosphate. 6-Phospho-D-gluconate + NADP+ <=> D-Ribulose 5-phosphate + CO2 + NADPH + H+ (R01528, EC 1.1.1.44). Catalysed by 6-phosphogluconate dehydrogenase: gndA (CP978_05470), gnd (CP978_17440), gnd (CP978_28555), gndA (CP978_30160).
* 6-Phospho-D-gluconate <=> D-Ribulose 5-phosphate. 6-Phospho-D-gluconate + NAD+ <=> D-Ribulose 5-phosphate + CO2 + NADH + H+ (R10221, EC 1.1.1.343). Catalysed by 6-phosphogluconate dehydrogenase: gndA, gnd.
* beta-D-Glucose 6-phosphate <=> D-Glucono-1,5-lactone 6-phosphate. beta-D-Glucose 6-phosphate + NAD+ <=> D-Glucono-1,5-lactone 6-phosphate + NADH + H+ (R10907, EC 1.1.1.363). Catalysed by glucose-6-phosphate 1-dehydrogenase: zwf, CP978_09335, CP978_28565.
* alpha-D-Glucose 6-phosphate <=> beta-D-Fructose 6-phosphate (R02740, EC 5.3.1.9). Catalysed by glucose-6-phosphate isomerase: CP978_09400.
* alpha-D-Glucose 6-phosphate <=> D-Fructose 6-phosphate (R13199, EC 5.3.1.9). Catalysed by glucose-6-phosphate isomerase: CP978_09400.
* D-Glucose 1-phosphate <=> D-Glucose 6-phosphate (R08639, EC 5.4.2.2). Catalysed by phosphoglucomutase: CP978_00185.
* D-Glucose 6-phosphate <=> D-Glucose. ATP + D-Glucose <=> ADP + D-Glucose 6-phosphate (R00299, EC 2.7.1.2). Catalysed by glucokinase: CP978_03290, CP978_10270, CP978_15705, CP978_26805, CP978_30295, CP978_31375, CP978_33830.
* D-Gluconic acid <=> 6-Phospho-D-gluconate. ATP + D-Gluconic acid <=> ADP + 6-Phospho-D-gluconate (R01737, EC 2.7.1.12). Catalysed by gluconokinase: CP978_08020.
* D-Glucose 6-phosphate <=> D-Fructose 6-phosphate (R00771, EC 5.3.1.9). Catalysed by glucose-6-phosphate isomerase: CP978_09400.
* D-Glucose 6-phosphate <=> 1D-myo-Inositol 3-phosphate (R07324, EC 5.5.1.4). Catalysed by myo-inositol-1-phosphate synthase: CP978_17330, CP978_27525.
* 1D-myo-Inositol 3-phosphate <=> myo-Inositol. 1D-myo-Inositol 3-phosphate + H2O <=> myo-Inositol + Orthophosphate (R01187, EC 3.1.3.25). Catalysed by myo-inositol-1(or 4)-monophosphatase: CP978_25305, CP978_28235, CP978_28245.
* myo-Inositol <=> 2,4,6/3,5-Pentahydroxycyclohexanone. myo-Inositol + NAD+ <=> 2,4,6/3,5-Pentahydroxycyclohexanone + NADH + H+ (R01183, EC 1.1.1.18). Catalysed by myo-inositol 2-dehydrogenase / D-chiro-inositol 1-dehydrogenase: CP978_26795, CP978_27210.
* Starch <=> D-Glucose 1-phosphate. Starch + Orthophosphate <=> Amylose + D-Glucose 1-phosphate (R02111, EC 2.4.1.1). Catalysed by glycogen phosphorylase: CP978_23370; 4-alpha-glucanotransferase: malQ (CP978_12400).
* Starch <=> Maltose + Dextrin. Starch <=> Dextrin + Maltose (R02112, EC 3.2.1.1). Catalysed by alpha-amylase: CP978_30855; maltose alpha-D-glucosyltransferase / alpha-amylase: treS (CP978_04535), treS (CP978_23355).
* Maltodextrin <=> Maltose. Maltodextrin + H2O <=> Maltose (R11262, EC 3.2.1.1). Catalysed by alpha-amylase: CP978_30855; maltose alpha-D-glucosyltransferase / alpha-amylase: treS.
* alpha,alpha-Trehalose <=> D-Glucose. alpha,alpha-Trehalose + Orthophosphate <=> D-Glucose + beta-D-Glucose 1-phosphate (R02727, EC 2.4.1.64). Catalysed by alpha,alpha-trehalose phosphorylase: CP978_32450.
* O-Succinyl-L-homoserine <=> Succinate + L-Cystathionine. O-Succinyl-L-homoserine + L-Cysteine <=> L-Cystathionine + Succinate (R03260, EC 2.5.1.48). Catalysed by cystathionine gamma-synthase: CP978_21325.
* Succinate <=> Succinyl-CoA. ATP + Succinate + CoA <=> ADP + Orthophosphate + Succinyl-CoA (R00405, EC 6.2.1.5). Catalysed by succinyl-CoA synthetase alpha subunit: sucD (CP978_20595); succinyl-CoA synthetase beta subunit: CP978_20590.
* Succinate <=> Fumarate. Quinone + Succinate <=> Hydroquinone + Fumarate (R02164, EC 1.3.5.1). Catalysed by succinate dehydrogenase flavoprotein subunit: CP978_05265, CP978_20775; succinate dehydrogenase iron-sulfur subunit: CP978_05260, CP978_20770; succinate dehydrogenase cytochrome b subunit: CP978_05270, sdhC (CP978_20785); succinate dehydrogenase membrane anchor subunit: CP978_20780.
* L-Threonine <=> Glycine. L-Threonine <=> Glycine + Acetaldehyde (R00751, EC 4.1.2.48). Catalysed by threonine aldolase: CP978_31330.
* L-Threonine <=> 2-Oxobutanoate. L-Threonine <=> 2-Oxobutanoate + Ammonia (R00996, EC 4.3.1.19). Catalysed by threonine dehydratase: CP978_21345, CP978_32490.
* Penicillin <=> 6-Aminopenicillanate. Penicillin + H2O <=> Carboxylate + 6-Aminopenicillanate (R02170, EC 3.5.1.11). Catalysed by penicillin G amidase: CP978_14855, CP978_16775.
* Fe-coproporphyrin III <=> Coproporphyrin III. Fe-coproporphyrin III + 2 H+ <=> Coproporphyrin III + Fe2+ (R11329, EC 4.99.1.9). Catalysed by protoporphyrin/coproporphyrin ferrochelatase: CP978_25300.
* Aminofructose 6-phosphate <=> Iminoerythrose 4-phosphate. Aminofructose 6-phosphate + D-Ribose 5-phosphate <=> Iminoerythrose 4-phosphate + Sedoheptulose 7-phosphate (R06590, EC 2.2.1.1). Catalysed by transketolase: CP978_09325, CP978_27250.
* AMP <=> ADP. ATP + AMP <=> 2 ADP (R00127, EC 2.7.4.3). Catalysed by adenylate kinase: CP978_20190.
* IMP <=> 1-(5'-Phosphoribosyl)-5-formamido-4-imidazolecarboxamide. IMP + H2O <=> 1-(5'-Phosphoribosyl)-5-formamido-4-imidazolecarboxamide (R01127, EC 3.5.4.10). Catalysed by phosphoribosylaminoimidazolecarboxamide formyltransferase / IMP cyclohydrolase: purH (CP978_20620).
* IMP <=> Xanthosine 5'-phosphate. IMP + NAD+ + H2O <=> Xanthosine 5'-phosphate + NADH + H+ (R01130, EC 1.1.1.205). Catalysed by IMP dehydrogenase: guaB (CP978_20410), CP978_20415.
* Xanthosine 5'-phosphate <=> Xanthine. Xanthosine 5'-phosphate + Diphosphate <=> Xanthine + 5-Phospho-alpha-D-ribose 1-diphosphate (R02142, EC 2.4.2.8). Catalysed by hypoxanthine phosphoribosyltransferase: hpt (CP978_18880).
* Xanthosine 5'-phosphate <=> Xanthosine. Xanthosine 5'-phosphate + H2O <=> Xanthosine + Orthophosphate (R02719, EC 3.1.3.5). Catalysed by 5'-nucleotidase: CP978_15885, CP978_16275; 5'-nucleotidase: CP978_13180.
* Xanthosine <=> Xanthine. Xanthosine + Orthophosphate <=> Xanthine + alpha-D-Ribose 1-phosphate (R02297, EC 2.4.2.1). Catalysed by purine-nucleoside phosphorylase: CP978_21165.
* Sulfate <=> Adenylyl sulfate. ATP + Sulfate <=> Diphosphate + Adenylyl sulfate (R00529, EC 2.7.7.4). Catalysed by sulfate adenylyltransferase subunit 1: CP978_26495; sulfate adenylyltransferase subunit 2: cysD (CP978_26500).
* L-Asparagine <=> L-Aspartate. ATP + L-Aspartate + L-Glutamine + H2O <=> AMP + Diphosphate + L-Asparagine + L-Glutamate (R00578, EC 6.3.5.4). Catalysed by asparagine synthase (glutamine-hydrolysing): asnB (CP978_17925), asnB (CP978_32095), CP978_34430.
* (S)-Lactate <=> Pyruvate. (S)-Lactate + NAD+ <=> Pyruvate + NADH + H+ (R00703, EC 1.1.1.27). Catalysed by L-lactate dehydrogenase: CP978_14355, CP978_33195.
* Ethanol <=> Acetaldehyde. Ethanol + NAD+ <=> Acetaldehyde + NADH + H+ (R00754, EC 1.1.1.1). Catalysed by alcohol dehydrogenase: CP978_24320; alcohol dehydrogenase, propanol-preferring: CP978_04225, CP978_04630.
* 5-Phosphoribosylamine <=> 5-Phospho-alpha-D-ribose 1-diphosphate. 5-Phosphoribosylamine + Diphosphate + L-Glutamate <=> L-Glutamine + 5-Phospho-alpha-D-ribose 1-diphosphate + H2O (R01072, EC 2.4.2.14). Catalysed by amidophosphoribosyltransferase: CP978_16650.
* L-Leucine <=> 4-Methyl-2-oxopentanoate. L-Leucine + 2-Oxoglutarate <=> 4-Methyl-2-oxopentanoate + L-Glutamate (R01090, EC 2.6.1.42). Catalysed by branched-chain amino acid aminotransferase: CP978_07240, CP978_23745.
* Butanoyl-CoA <=> Crotonoyl-CoA. Butanoyl-CoA + FAD <=> FADH2 + Crotonoyl-CoA (R01175, EC 1.3.8.7). Catalysed by acyl-CoA dehydrogenase: CP978_08075, CP978_25920.
* alpha-D-Glucose <=> beta-D-Glucose (R01602, EC 5.1.3.3). Catalysed by aldose 1-epimerase: CP978_11510, CP978_18290.
* beta-D-Glucose <=> beta-D-Glucose 6-phosphate. ATP + beta-D-Glucose <=> ADP + beta-D-Glucose 6-phosphate (R01600, EC 2.7.1.2). Catalysed by glucokinase: CP978_03290, CP978_10270, CP978_15705, CP978_26805, CP978_30295, CP978_31375, CP978_33830.
* beta-D-Glucose <=> beta-D-Glucose 6-phosphate. Polyphosphate + beta-D-Glucose <=> Polyphosphate + beta-D-Glucose 6-phosphate (R02187, EC 2.7.1.63). Catalysed by polyphosphate glucokinase: CP978_21710.
* Apo-[acyl-carrier protein] <=> Acyl-carrier protein. CoA + Apo-[acyl-carrier protein] <=> Adenosine 3',5'-bisphosphate + Acyl-carrier protein (R01625, EC 2.7.8.7). Catalysed by holo-[acyl-carrier protein] synthase: CP978_20275; enterobactin synthetase component D / holo-[acyl-carrier protein] synthase: CP978_28615.
* alpha-D-Glucose <=> alpha-D-Glucose 6-phosphate. ATP + alpha-D-Glucose <=> ADP + alpha-D-Glucose 6-phosphate (R01786, EC 2.7.1.2). Catalysed by glucokinase: CP978_03290, CP978_10270, CP978_15705, CP978_26805, CP978_30295, CP978_31375, CP978_33830.
* (S)-3-Hydroxybutanoyl-CoA <=> Acetoacetyl-CoA. (S)-3-Hydroxybutanoyl-CoA + NAD+ <=> Acetoacetyl-CoA + NADH + H+ (R01975, EC 1.1.1.35). Catalysed by 3-hydroxyacyl-CoA dehydrogenase / enoyl-CoA hydratase / 3-hydroxybutyryl-CoA epimerase: CP978_28835.
* alpha-D-Glucose <=> alpha-D-Glucose 6-phosphate. Polyphosphate + alpha-D-Glucose <=> Polyphosphate + alpha-D-Glucose 6-phosphate (R02189, EC 2.7.1.63). Catalysed by polyphosphate glucokinase: CP978_21710.
* N-Acetylornithine <=> N-Acetyl-L-glutamate 5-semialdehyde. N-Acetylornithine + 2-Oxoglutarate <=> N-Acetyl-L-glutamate 5-semialdehyde + L-Glutamate (R02283, EC 2.6.1.11). Catalysed by acetylornithine/N-succinyldiaminopimelate aminotransferase: CP978_07440.
* Prunasin <=> Mandelonitrile. Prunasin + H2O <=> Mandelonitrile + D-Glucose (R02558, EC 3.2.1.21). Catalysed by beta-glucosidase: CP978_11515, CP978_23795, CP978_24450; beta-glucosidase: CP978_11850, CP978_13035, CP978_30880, CP978_32395.
* Long-chain alcohol <=> Wax ester. Long-chain acyl-CoA + Long-chain alcohol <=> CoA + Wax ester (R13459, EC 2.3.1.75). Catalysed by wax synthase / diacylglycerol O-acyltransferase: CP978_05445.
* (R,R)-Butane-2,3-diol <=> (R)-Acetoin. (R,R)-Butane-2,3-diol + NAD+ <=> (R)-Acetoin + NADH + H+ (R02946, EC 1.1.1.4). Catalysed by (R,R)-butanediol dehydrogenase / meso-butanediol dehydrogenase / diacetyl reductase: CP978_04875.
* Prunasin <=> Amygdalin. Prunasin + D-Glucose <=> Amygdalin + H2O (R02985, EC 3.2.1.21). Catalysed by beta-glucosidase: CP978_11515, CP978_23795, CP978_24450; beta-glucosidase: CP978_11850, CP978_13035, CP978_30880, CP978_32395.
* (S)-3-Hydroxybutanoyl-CoA <=> Crotonoyl-CoA. (S)-3-Hydroxybutanoyl-CoA <=> Crotonoyl-CoA + H2O (R03026, EC 4.2.1.17). Catalysed by enoyl-CoA hydratase: CP978_23420, CP978_31700; 3-hydroxyacyl-CoA dehydrogenase / enoyl-CoA hydratase / 3-hydroxybutyryl-CoA epimerase: CP978_28835.
* (S)-2-Methylbutanoyl-CoA <=> 2-Methylbut-2-enoyl-CoA. (S)-2-Methylbutanoyl-CoA + Acceptor <=> 2-Methylbut-2-enoyl-CoA + Reduced acceptor (R03172, EC 1.3.8.5, 1.3.8.7). Catalysed by acyl-CoA dehydrogenase: CP978_08075, CP978_25920; short-chain 2-methylacyl-CoA dehydrogenase: CP978_12885.
* Links (S)-2-Methylbutanoyl-CoA and CoA. (S)-2-Methylbutanoyl-CoA + Enzyme N6-(dihydrolipoyl)lysine <=> CoA + [Dihydrolipoyllysine-residue (2-methylpropanoyl)transferase] S-(2-methylbutanoyl)dihydrolipoyllysine (R03174, EC 2.3.1.168). Catalysed by 2-oxoisovalerate dehydrogenase E2 component (dihydrolipoyl transacylase): CP978_17700, CP978_17765.
* (S,S)-Butane-2,3-diol <=> (S)-Acetoin. (S,S)-Butane-2,3-diol + NAD+ <=> (S)-Acetoin + NADH + H+ (R03707, EC 1.1.1.76). Catalysed by meso-butanediol dehydrogenase / (S,S)-butanediol dehydrogenase / diacetyl reductase: CP978_01800.
* 5-Phosphoribosylamine <=> 5'-Phosphoribosylglycinamide. ATP + 5-Phosphoribosylamine + Glycine <=> ADP + Orthophosphate + 5'-Phosphoribosylglycinamide (R04144, EC 6.3.4.13). Catalysed by phosphoribosylamine---glycine ligase: purD (CP978_16715).
* 5'-Phosphoribosylglycinamide <=> 5'-Phosphoribosyl-N-formylglycinamide. 10-Formyltetrahydrofolate + 5'-Phosphoribosylglycinamide <=> Tetrahydrofolate + 5'-Phosphoribosyl-N-formylglycinamide (R04325, EC 2.1.2.2). Catalysed by phosphoribosylglycinamide formyltransferase 1: CP978_20615.
* 5'-Phosphoribosyl-N-formylglycinamide <=> 2-(Formamido)-N1-(5'-phosphoribosyl)acetamidine. ATP + 5'-Phosphoribosyl-N-formylglycinamide + L-Glutamine + H2O <=> ADP + Orthophosphate + 2-(Formamido)-N1-(5'-phosphoribosyl)acetamidine + L-Glutamate (R04463, EC 6.3.5.3). Catalysed by phosphoribosylformylglycinamidine synthase subunit PurS: purS (CP978_16675); phosphoribosylformylglycinamidine synthase subunit PurQ / glutaminase: purQ; phosphoribosylformylglycinamidine synthase subunit PurL: purL (CP978_16665).
* 2-(Formamido)-N1-(5'-phosphoribosyl)acetamidine <=> Aminoimidazole ribotide. ATP + 2-(Formamido)-N1-(5'-phosphoribosyl)acetamidine <=> ADP + Orthophosphate + Aminoimidazole ribotide (R04208, EC 6.3.3.1). Catalysed by phosphoribosylformylglycinamidine cyclo-ligase: CP978_16645.
* Aminoimidazole ribotide <=> 5-Carboxyamino-1-(5-phospho-D-ribosyl)imidazole. ATP + Aminoimidazole ribotide + HCO3- <=> ADP + Orthophosphate + 5-Carboxyamino-1-(5-phospho-D-ribosyl)imidazole (R07404, EC 6.3.4.18). Catalysed by 5-(carboxyamino)imidazole ribonucleotide synthase: CP978_14205.
* 5-Carboxyamino-1-(5-phospho-D-ribosyl)imidazole <=> 1-(5-Phospho-D-ribosyl)-5-amino-4-imidazolecarboxylate (R07405, EC 5.4.99.18). Catalysed by 5-(carboxyamino)imidazole ribonucleotide mutase: purE (CP978_14200).
* 1-(5-Phospho-D-ribosyl)-5-amino-4-imidazolecarboxylate <=> 1-(5'-Phosphoribosyl)-5-amino-4-(N-succinocarboxamide)-imidazole. ATP + 1-(5-Phospho-D-ribosyl)-5-amino-4-imidazolecarboxylate + L-Aspartate <=> ADP + Orthophosphate + 1-(5'-Phosphoribosyl)-5-amino-4-(N-succinocarboxamide)-imidazole (R04591, EC 6.3.2.6). Catalysed by phosphoribosylaminoimidazole-succinocarboxamide synthase: CP978_16700.
* 1-(5'-Phosphoribosyl)-5-amino-4-(N-succinocarboxamide)-imidazole <=> 1-(5'-Phosphoribosyl)-5-amino-4-imidazolecarboxamide. 1-(5'-Phosphoribosyl)-5-amino-4-(N-succinocarboxamide)-imidazole <=> Fumarate + 1-(5'-Phosphoribosyl)-5-amino-4-imidazolecarboxamide (R04559, EC 4.3.2.2). Catalysed by adenylosuccinate lyase: CP978_05975.
* 1-(5'-Phosphoribosyl)-5-amino-4-imidazolecarboxamide <=> 1-(5'-Phosphoribosyl)-5-formamido-4-imidazolecarboxamide. 10-Formyltetrahydrofolate + 1-(5'-Phosphoribosyl)-5-amino-4-imidazolecarboxamide <=> Tetrahydrofolate + 1-(5'-Phosphoribosyl)-5-formamido-4-imidazolecarboxamide (R04560, EC 2.1.2.3). Catalysed by phosphoribosylaminoimidazolecarboxamide formyltransferase / IMP cyclohydrolase: purH.
* (2S,3S)-3-Hydroxy-2-methylbutanoyl-CoA <=> 2-Methylacetoacetyl-CoA. (2S,3S)-3-Hydroxy-2-methylbutanoyl-CoA + NAD+ <=> 2-Methylacetoacetyl-CoA + NADH + H+ (R04203, EC 1.1.1.35). Catalysed by 3-hydroxyacyl-CoA dehydrogenase / enoyl-CoA hydratase / 3-hydroxybutyryl-CoA epimerase: CP978_28835.
* (2S,3S)-3-Hydroxy-2-methylbutanoyl-CoA <=> 2-Methylbut-2-enoyl-CoA. (2S,3S)-3-Hydroxy-2-methylbutanoyl-CoA <=> 2-Methylbut-2-enoyl-CoA + H2O (R04204, EC 4.2.1.17). Catalysed by enoyl-CoA hydratase: CP978_23420, CP978_31700; 3-hydroxyacyl-CoA dehydrogenase / enoyl-CoA hydratase / 3-hydroxybutyryl-CoA epimerase: CP978_28835.
* 2-Octaprenyl-6-methoxy-1,4-benzoquinone <=> 2-Octaprenyl-3-methyl-6-methoxy-1,4-benzoquinone. 2-Octaprenyl-6-methoxy-1,4-benzoquinone + S-Adenosyl-L-methionine <=> 2-Octaprenyl-3-methyl-6-methoxy-1,4-benzoquinone + S-Adenosyl-L-homocysteine (R04990). Catalysed by demethylmenaquinone methyltransferase / 2-methoxy-6-polyprenyl-1,4-benzoquinol methylase: CP978_19530.
* Tetrangomycin <=> Rabelomycin (R06656). Catalysed by bifunctional oxygenase/reductase: CP978_29725.
* Diplopterol <=> Squalene. Squalene + H2O <=> Diplopterol (R07323, EC 4.2.1.129). Catalysed by squalene-hopene/tetraprenyl-beta-curcumene cyclase: shc (CP978_28955).
* Butanoyl-CoA <=> Crotonoyl-CoA. Butanoyl-CoA + NADP+ <=> Crotonoyl-CoA + NADPH + H+ (R09738, EC 1.3.1.86). Catalysed by crotonyl-CoA reductase: ccrA (CP978_27100).
* dTDP-6-deoxy-beta-L-talose <=> dTDP-L-rhamnose (R10279, EC 5.1.3.25). Catalysed by dTDP-L-rhamnose 4-epimerase: CP978_18095.
* meso-2,3-Butanediol <=> (S)-Acetoin. meso-2,3-Butanediol + NAD+ <=> (S)-Acetoin + NADH + H+ (R10504, EC 1.1.1.-). Catalysed by (R,R)-butanediol dehydrogenase / meso-butanediol dehydrogenase / diacetyl reductase: CP978_04875.
* meso-2,3-Butanediol <=> (R)-Acetoin. meso-2,3-Butanediol + NAD+ <=> (R)-Acetoin + NADH + H+ (R10505, EC 1.1.1.-). Catalysed by meso-butanediol dehydrogenase / (S,S)-butanediol dehydrogenase / diacetyl reductase: CP978_01800.
* Very-long-chain acyl-CoA <=> Very-long-chain alpha-carboxyacyl-CoA. ATP + Very-long-chain acyl-CoA + HCO3- <=> ADP + Orthophosphate + Very-long-chain alpha-carboxyacyl-CoA (R13256, EC 6.4.1.-). Catalysed by acetyl-CoA/propionyl-CoA/long-chain acyl-CoA carboxylase, biotin carboxylase, biotin carboxyl carrier protein: CP978_21185; propionyl-CoA/long-chain acyl-CoA carboxylase carboxyl transferase subunit: CP978_21210; acyl-CoA carboxylase epsilon subunit: CP978_21205.
* Valienol 1-phosphate <=> GDP-valienol. GTP + Valienol 1-phosphate <=> Diphosphate + GDP-valienol (R11402, EC 2.7.7.91). Catalysed by valienol-1-phosphate guanylyltransferase: CP978_00075.
* Links Very-long-chain acyl-[acyl-carrier protein] and Very-long-chain trans-2-enoyl-[acyl-carrier protein]. Very-long-chain acyl-[acyl-carrier protein] + NAD+ <=> Very-long-chain trans-2-enoyl-[acyl-carrier protein] + NADH + H+ (R13265, EC 1.3.1.118). Catalysed by meromycolic acid enoyl-[acyl-carrier protein] reductase: fabI.
* UDP-glucose <=> D-Glucose 1-phosphate. UTP + D-Glucose 1-phosphate <=> Diphosphate + UDP-glucose (R00289, EC 2.7.7.9). Catalysed by UTP--glucose-1-phosphate uridylyltransferase: galU (CP978_14845).
* D-Fructose <=> D-Fructose 6-phosphate. ATP + D-Fructose <=> ADP + D-Fructose 6-phosphate (R00760, EC 2.7.1.4). Catalysed by fructokinase: CP978_09465.
* Sucrose <=> D-Fructose. Sucrose + H2O <=> D-Fructose + D-Glucose (R00801, EC 3.2.1.20). Catalysed by alpha-glucosidase: CP978_06575, CP978_09370, CP978_10675, CP978_28120, CP978_28695.
* UDP-glucose <=> alpha,alpha'-Trehalose 6-phosphate. UDP-glucose + alpha-D-Glucose 6-phosphate <=> UDP + alpha,alpha'-Trehalose 6-phosphate (R02737, EC 2.4.1.15). Catalysed by trehalose 6-phosphate synthase: CP978_15690.
* alpha,alpha'-Trehalose 6-phosphate <=> alpha,alpha-Trehalose. alpha,alpha'-Trehalose 6-phosphate + H2O <=> alpha,alpha-Trehalose + Orthophosphate (R02778, EC 3.1.3.12). Catalysed by trehalose 6-phosphate phosphatase: otsB (CP978_15695).
* (S)-3-Methyl-2-oxopentanoic acid + Enzyme N6-(lipoyl)lysine <=> [Dihydrolipoyllysine-residue (2-methylpropanoyl)transferase] S-(2-methylbutanoyl)dihydrolipoyllysine + CO2 (R04225, EC 1.2.4.4). Catalysed by 2-oxoisovalerate dehydrogenase E1 component subunit alpha: pdhA (CP978_17690), pdhA (CP978_17755); 2-oxoisovalerate dehydrogenase E1 component subunit beta: CP978_17695, CP978_17760.
* Prephytoene diphosphate <=> all-trans-Phytoene + Diphosphate (R07270, EC 2.5.1.32). Catalysed by 15-cis-phytoene synthase: hpnD.
* Enzyme N6-(dihydrolipoyl)lysine + NAD+ <=> Enzyme N6-(lipoyl)lysine + NADH + H+ (R07618, EC 1.8.1.4). Catalysed by dihydrolipoyl dehydrogenase: lpdA.
* Long-chain acyl-[acyl-carrier protein] + NAD+ <=> Long-chain trans-2-enoyl-[acyl-carrier protein] + NADH + H+ (R13261, EC 1.3.1.118). Catalysed by meromycolic acid enoyl-[acyl-carrier protein] reductase: fabI.

## Other genes on the map
* CP978_11670: pyruvate, phosphate dikinase [K01006; EC 2.7.9.1]
* CP978_29490: peptidase C45 [K19200]
* CP978_29025: flavin reductase [K21297; EC 1.5.1.36]

## Modules complete in this genome
* Valine/isoleucine biosynthesis, pyruvate => valine / 2-oxobutanoate => isoleucine (M00019)
* C10-C20 isoprenoid biosynthesis, bacteria (M00364)
* C10-C20 isoprenoid biosynthesis, archaea (M00365)
* Histidine biosynthesis, PRPP => histidine (M00026)
* Glyoxylate cycle (M00012)
* Pantothenate biosynthesis, valine/L-aspartate => pantothenate (M00119)
* Threonine biosynthesis, aspartate => homoserine => threonine (M00018)
* Heme biosynthesis, plants and bacteria, glutamate => heme (M00121)
* C5 isoprenoid biosynthesis, non-mevalonate pathway (M00096)
* Leucine biosynthesis, 2-oxoisovalerate => 2-oxoisocaproate (M00432)
* Siroheme biosynthesis, glutamyl-tRNA => siroheme (M00846)
* Ornithine-ammonia cycle (M00978)
